Sphingolipid metabolism in Saccharomyces cerevisiae S288C
Subsystem of Model Exported from COBRA Toolbox (hongzhonglu/yeast_GEM_multi_omics_analysis), a genome-scale metabolic model of Saccharomyces cerevisiae S288C. It holds 61 reactions and 2 genes.

1. IPS phospholipase C
   H2O + mannosylinositol phosphorylceramide A (C24) → ceramide-1 (C24) + mannose-1D-myo-inositol 1-phosphate  (cytoplasm)
   Genes: ISC1 [YER019W]

2. IPS phospholipase C
   H2O + mannosylinositol phosphorylceramide A (C26) → ceramide-1 (C26) + mannose-1D-myo-inositol 1-phosphate  (cytoplasm)
   Genes: ISC1 [YER019W]

3. ceramide-1 hydroxylase (26C)
   ceramide-1 (C26) + H+ + NADPH + oxygen → ceramide-2 (C26) + H2O + NADP(+)  (cytoplasm)
   Genes: SUR2 [YDR297W]

4. IPS phospholipase C
   H2O + mannosylinositol phosphorylceramide B' (C24) → ceramide-2' (C24) + mannose-1D-myo-inositol 1-phosphate  (cytoplasm)
   Genes: ISC1 [YER019W]

5. IPS phospholipase C
   H2O + mannosylinositol phosphorylceramide B' (C26) → ceramide-2' (C26) + mannose-1D-myo-inositol 1-phosphate  (cytoplasm)
   Genes: ISC1 [YER019W]

6. IPS phospholipase C
   H2O + mannosylinositol phosphorylceramide B (C24) → ceramide-2 (C24) + mannose-1D-myo-inositol 1-phosphate  (cytoplasm)
   Genes: ISC1 [YER019W]

7. IPS phospholipase C
   H2O + mannosylinositol phosphorylceramide B (C26) → ceramide-2 (C26) + mannose-1D-myo-inositol 1-phosphate  (cytoplasm)
   Genes: ISC1 [YER019W]

8. IPS phospholipase C
   H2O + mannosylinositol phosphorylceramide C (C24) → ceramide-3 (C24) + mannose-1D-myo-inositol 1-phosphate  (cytoplasm)
   Genes: ISC1 [YER019W]

9. IPS phospholipase C
   H2O + mannosylinositol phosphorylceramide C (C26) → ceramide-3 (C26) + mannose-1D-myo-inositol 1-phosphate  (cytoplasm)
   Genes: ISC1 [YER019W]

10. IPS phospholipase C
   H2O + mannosylinositol phosphorylceramide D (C24) → ceramide-4 (C24) + mannose-1D-myo-inositol 1-phosphate  (cytoplasm)
   Genes: ISC1 [YER019W]

11. IPS phospholipase C
   H2O + mannosylinositol phosphorylceramide D (C26) → ceramide-4 (C26) + mannose-1D-myo-inositol 1-phosphate  (cytoplasm)
   Genes: ISC1 [YER019W]

12. IPS phospholipase C
   H2O + inositol phosphomannosylinositol phosphoceramide A (C24) → ceramide-1 (C24) + mannose-(1D-myo-inositol 1-phosphate)2  (cytoplasm)
   Genes: ISC1 [YER019W]

13. IPS phospholipase C
   H2O + inositol phosphomannosylinositol phosphoceramide A (C26) → ceramide-1 (C26) + mannose-(1D-myo-inositol 1-phosphate)2  (cytoplasm)
   Genes: ISC1 [YER019W]

14. IPS phospholipase C
   H2O + inositol phosphomannosylinositol phosphoceramide B' (C24) → ceramide-2' (C24) + mannose-(1D-myo-inositol 1-phosphate)2  (cytoplasm)
   Genes: ISC1 [YER019W]

15. IPS phospholipase C
   H2O + inositol phosphomannosylinositol phosphoceramide B' (C26) → ceramide-2' (C26) + mannose-(1D-myo-inositol 1-phosphate)2  (cytoplasm)
   Genes: ISC1 [YER019W]

16. IPS phospholipase C
   H2O + inositol phosphomannosylinositol phosphoceramide B (C24) → ceramide-2 (C24) + mannose-(1D-myo-inositol 1-phosphate)2  (cytoplasm)
   Genes: ISC1 [YER019W]

17. IPS phospholipase C
   H2O + inositol phosphomannosylinositol phosphoceramide B (C26) → ceramide-2 (C26) + mannose-(1D-myo-inositol 1-phosphate)2  (cytoplasm)
   Genes: ISC1 [YER019W]

18. IPS phospholipase C
   H2O + inositol phosphomannosylinositol phosphoceramide C (C24) → ceramide-3 (C24) + mannose-(1D-myo-inositol 1-phosphate)2  (cytoplasm)
   Genes: ISC1 [YER019W]

19. IPS phospholipase C
   H2O + inositol phosphomannosylinositol phosphoceramide C (C26) → ceramide-3 (C26) + mannose-(1D-myo-inositol 1-phosphate)2  (cytoplasm)
   Genes: ISC1 [YER019W]

20. IPS phospholipase C
   H2O + inositol phosphomannosylinositol phosphoceramide D (C24) → ceramide-4 (C24) + mannose-(1D-myo-inositol 1-phosphate)2  (cytoplasm)
   Genes: ISC1 [YER019W]

21. IPS phospholipase C
   H2O + inositol phosphomannosylinositol phosphoceramide D (C26) → ceramide-4 (C26) + mannose-(1D-myo-inositol 1-phosphate)2  (cytoplasm)
   Genes: ISC1 [YER019W]

22. IPS phospholipase C
   H2O + inositol-P-ceramide A (C24) → 1D-myo-inositol 3-phosphate + ceramide-1 (C24) + 2 H+  (cytoplasm)
   Genes: ISC1 [YER019W]
   Note: model.S(606,481) curated (PR #222)

23. IPS phospholipase C
   H2O + inositol-P-ceramide A (C26) → 1D-myo-inositol 3-phosphate + ceramide-1 (C26) + 2 H+  (cytoplasm)
   Genes: ISC1 [YER019W]
   Note: model.S(606,482) curated (PR #222)

24. IPS phospholipase C
   H2O + inositol-P-ceramide B' (C24) → 1D-myo-inositol 3-phosphate + ceramide-2' (C24) + 2 H+  (cytoplasm)
   Genes: ISC1 [YER019W]
   Note: model.S(606,483) curated (PR #222)

25. IPS phospholipase C
   H2O + inositol-P-ceramide B' (C26) → 1D-myo-inositol 3-phosphate + ceramide-2' (C26) + 2 H+  (cytoplasm)
   Genes: ISC1 [YER019W]
   Note: model.S(606,484) curated (PR #222)

26. IPS phospholipase C
   H2O + inositol-P-ceramide B (C24) → 1D-myo-inositol 3-phosphate + ceramide-2 (C24) + 2 H+  (cytoplasm)
   Genes: ISC1 [YER019W]
   Note: model.S(606,485) curated (PR #222)

27. IPS phospholipase C
   H2O + inositol-P-ceramide B (C26) → 1D-myo-inositol 3-phosphate + ceramide-2 (C26) + 2 H+  (cytoplasm)
   Genes: ISC1 [YER019W]
   Note: model.S(606,486) curated (PR #222)

28. IPS phospholipase C
   H2O + inositol-P-ceramide C (C24) → 1D-myo-inositol 3-phosphate + ceramide-3 (C24) + 2 H+  (cytoplasm)
   Genes: ISC1 [YER019W]
   Note: model.S(606,487) curated (PR #222)

29. IPS phospholipase C
   H2O + inositol-P-ceramide C (C26) → 1D-myo-inositol 3-phosphate + ceramide-3 (C26) + 2 H+  (cytoplasm)
   Genes: ISC1 [YER019W]
   Note: model.S(606,488) curated (PR #222)

30. IPS phospholipase C
   H2O + inositol-P-ceramide D (C24) → 1D-myo-inositol 3-phosphate + ceramide-4 (C24) + 2 H+  (cytoplasm)
   Genes: ISC1 [YER019W]
   Note: model.S(606,489) curated (PR #222)

31. IPS phospholipase C
   H2O + inositol-P-ceramide D (C26) → 1D-myo-inositol 3-phosphate + ceramide-4 (C26) + 2 H+  (cytoplasm)
   Genes: ISC1 [YER019W]
   Note: model.S(606,490) curated (PR #222)

32. IPS phospholipase C
   H2O + mannosylinositol phosphorylceramide A (C24) → ceramide-1 (C24) + mannose-1D-myo-inositol 1-phosphate  (cytoplasm)
   Genes: ISC1 [YER019W]

33. IPS phospholipase C
   H2O + mannosylinositol phosphorylceramide A (C26) → ceramide-1 (C26) + mannose-1D-myo-inositol 1-phosphate  (cytoplasm)
   Genes: ISC1 [YER019W]

34. IPS phospholipase C
   H2O + mannosylinositol phosphorylceramide B' (C24) → ceramide-2' (C24) + mannose-1D-myo-inositol 1-phosphate  (cytoplasm)
   Genes: ISC1 [YER019W]

35. IPS phospholipase C
   H2O + mannosylinositol phosphorylceramide B' (C26) → ceramide-2' (C26) + mannose-1D-myo-inositol 1-phosphate  (cytoplasm)
   Genes: ISC1 [YER019W]

36. IPS phospholipase C
   H2O + mannosylinositol phosphorylceramide B (C24) → ceramide-2 (C24) + mannose-1D-myo-inositol 1-phosphate  (cytoplasm)
   Genes: ISC1 [YER019W]

37. IPS phospholipase C
   H2O + mannosylinositol phosphorylceramide B (C26) → ceramide-2 (C26) + mannose-1D-myo-inositol 1-phosphate  (cytoplasm)
   Genes: ISC1 [YER019W]

38. IPS phospholipase C
   H2O + mannosylinositol phosphorylceramide C (C24) → ceramide-3 (C24) + mannose-1D-myo-inositol 1-phosphate  (cytoplasm)
   Genes: ISC1 [YER019W]

39. IPS phospholipase C
   H2O + mannosylinositol phosphorylceramide C (C26) → ceramide-3 (C26) + mannose-1D-myo-inositol 1-phosphate  (cytoplasm)
   Genes: ISC1 [YER019W]

40. IPS phospholipase C
   H2O + mannosylinositol phosphorylceramide D (C24) → ceramide-4 (C24) + mannose-1D-myo-inositol 1-phosphate  (cytoplasm)
   Genes: ISC1 [YER019W]

41. IPS phospholipase C
   H2O + mannosylinositol phosphorylceramide D (C26) → ceramide-4 (C26) + mannose-1D-myo-inositol 1-phosphate  (cytoplasm)
   Genes: ISC1 [YER019W]

42. IPS phospholipase C
   H2O + inositol phosphomannosylinositol phosphoceramide A (C24) → ceramide-1 (C24) + mannose-(1D-myo-inositol 1-phosphate)2  (cytoplasm)
   Genes: ISC1 [YER019W]

43. IPS phospholipase C
   H2O + inositol phosphomannosylinositol phosphoceramide A (C26) → ceramide-1 (C26) + mannose-(1D-myo-inositol 1-phosphate)2  (cytoplasm)
   Genes: ISC1 [YER019W]

44. IPS phospholipase C
   H2O + inositol phosphomannosylinositol phosphoceramide B' (C24) → ceramide-2' (C24) + mannose-(1D-myo-inositol 1-phosphate)2  (cytoplasm)
   Genes: ISC1 [YER019W]

45. IPS phospholipase C
   H2O + inositol phosphomannosylinositol phosphoceramide B' (C26) → ceramide-2' (C26) + mannose-(1D-myo-inositol 1-phosphate)2  (cytoplasm)
   Genes: ISC1 [YER019W]

46. IPS phospholipase C
   H2O + inositol phosphomannosylinositol phosphoceramide B (C24) → ceramide-2 (C24) + mannose-(1D-myo-inositol 1-phosphate)2  (cytoplasm)
   Genes: ISC1 [YER019W]

47. IPS phospholipase C
   H2O + inositol phosphomannosylinositol phosphoceramide B (C26) → ceramide-2 (C26) + mannose-(1D-myo-inositol 1-phosphate)2  (cytoplasm)
   Genes: ISC1 [YER019W]

48. IPS phospholipase C
   H2O + inositol phosphomannosylinositol phosphoceramide C (C24) → ceramide-3 (C24) + mannose-(1D-myo-inositol 1-phosphate)2  (cytoplasm)
   Genes: ISC1 [YER019W]

49. IPS phospholipase C
   H2O + inositol phosphomannosylinositol phosphoceramide C (C26) → ceramide-3 (C26) + mannose-(1D-myo-inositol 1-phosphate)2  (cytoplasm)
   Genes: ISC1 [YER019W]

50. IPS phospholipase C
   H2O + inositol phosphomannosylinositol phosphoceramide D (C24) → ceramide-4 (C24) + mannose-(1D-myo-inositol 1-phosphate)2  (cytoplasm)
   Genes: ISC1 [YER019W]

51. IPS phospholipase C
   H2O + inositol phosphomannosylinositol phosphoceramide D (C26) → ceramide-4 (C26) + mannose-(1D-myo-inositol 1-phosphate)2  (cytoplasm)
   Genes: ISC1 [YER019W]

52. IPS phospholipase C
   H2O + inositol-P-ceramide A (C24) → 1D-myo-inositol 1-phosphate + ceramide-1 (C24) + 2 H+  (cytoplasm)
   Genes: ISC1 [YER019W]
   Note: model.S(602,511) curated (PR #222)

53. IPS phospholipase C
   H2O + inositol-P-ceramide A (C26) → 1D-myo-inositol 1-phosphate + ceramide-1 (C26) + 2 H+  (cytoplasm)
   Genes: ISC1 [YER019W]
   Note: model.S(602,512) curated (PR #222)

54. IPS phospholipase C
   H2O + inositol-P-ceramide B' (C24) → 1D-myo-inositol 1-phosphate + ceramide-2' (C24) + 2 H+  (cytoplasm)
   Genes: ISC1 [YER019W]
   Note: model.S(602,513) curated (PR #222)

55. IPS phospholipase C
   H2O + inositol-P-ceramide B' (C26) → 1D-myo-inositol 1-phosphate + ceramide-2' (C26) + 2 H+  (cytoplasm)
   Genes: ISC1 [YER019W]
   Note: model.S(602,514) curated (PR #222)

56. IPS phospholipase C
   H2O + inositol-P-ceramide B (C24) → 1D-myo-inositol 1-phosphate + ceramide-2 (C24) + 2 H+  (cytoplasm)
   Genes: ISC1 [YER019W]
   Note: model.S(602,515) curated (PR #222)

57. IPS phospholipase C
   H2O + inositol-P-ceramide B (C26) → 1D-myo-inositol 1-phosphate + ceramide-2 (C26) + 2 H+  (cytoplasm)
   Genes: ISC1 [YER019W]
   Note: model.S(602,516) curated (PR #222)

58. IPS phospholipase C
   H2O + inositol-P-ceramide C (C24) → 1D-myo-inositol 1-phosphate + ceramide-3 (C24) + 2 H+  (cytoplasm)
   Genes: ISC1 [YER019W]
   Note: model.S(602,517) curated (PR #222)

59. IPS phospholipase C
   H2O + inositol-P-ceramide C (C26) → 1D-myo-inositol 1-phosphate + ceramide-3 (C26) + 2 H+  (cytoplasm)
   Genes: ISC1 [YER019W]
   Note: model.S(602,518) curated (PR #222)

60. IPS phospholipase C
   H2O + inositol-P-ceramide D (C24) → 1D-myo-inositol 1-phosphate + ceramide-4 (C24) + 2 H+  (cytoplasm)
   Genes: ISC1 [YER019W]
   Note: model.S(602,519) curated (PR #222)

61. IPS phospholipase C
   H2O + inositol-P-ceramide D (C26) → 1D-myo-inositol 1-phosphate + ceramide-4 (C26) + 2 H+  (cytoplasm)
   Genes: ISC1 [YER019W]
   Note: model.S(602,520) curated (PR #222)

Genes: SUR2, ISC1